AGORA2 Klebsiella pneumoniae UHKPC81: Reactions with no subsystem
Organism: Klebsiella pneumoniae UHKPC81
3 reactions and 2 genes.

1. 3-hydroxybenzaldehyde:NAD+ oxidoreductase
   3-Hydroxybenzaldehyde + Water + Nicotinamide adenine dinucleotide ⇌ 3-Hydroxybenzoate + 2 proton + Nicotinamide adenine dinucleotide - reduced  (cytoplasm)
   Genes: WP_020802136.1

2. TRNA-Uridine Uracilmutase, EC 5.4.99.12
   tRNA-Pseudouridine ⇌ tRNA-Uridine  (cytoplasm)
   Genes: WP_020802164.1
   Rhea 54575; KEGG R03020

3. bio1
   0.0030965 10-Formyltetrahydrofolate + 0.0030965 2-Demethylmenaquinone 8 + 0.0030965 5-Methyltetrahydrofolate + 0.0030965 acyl carrier protein + 0.025011 Peptidoglycan polymer (n subunits) + 0.0030965 Adenosylcobalamin + 0.42793 L-alanine + 0.0030965 S-Adenosyl-L-methionine + 0.2467 L-arginine + 0.20083 L-asparagine + 0.20083 L-aspartate + 40.1102 ATP + 0.0030965 calcium(2+) + 0.0030965 Chloride + 0.010648 cardiolipin (tetraoctadecanoyl, n-C18:0) + 0.010648 cardiolipin (14-methyl-hexadecanoyl, anteiso-C17) + 0.010648 cardiolipin (15-methyl-hexadecanoyl, iso-C17) + 0.0030965 Coenzyme A + 0.0030965 Co2+ + 0.025011 core oligosaccharide lipid A + 0.084104 CTP + 0.0030965 Cu2+ + 0.076147 L-cysteine + 0.013745 dATP + 0.018294 dCTP + 0.018294 dGTP + DNA replication + 0.02504 dTDP-L-rhamnose + 0.013745 dTTP + 0.0030965 Flavin adenine dinucleotide oxidized + 0.0030965 Fe2+ + 0.0030965 Fe3+ + 0.21909 L-glutamine + 0.21909 L-glutamate + 0.50987 Glycine + 0.0030965 Reduced glutathione + 0.13541 GTP + 35.5403 Water + 0.079264 L-histidine + 0.2418 L-isoleucine + 0.0030965 potassium + 0.02504 KDO(2)-lipid IV(A) with laurate + 0.37539 L-leucine + 0.28544 L-lysine + 0.1278 L-methionine + 0.0030965 magnesium + 0.0030965 Mn2+ + 0.0030965 Menaquinone 8 + 0.0030965 Nicotinamide adenine dinucleotide + 0.0030965 Nicotinamide adenine dinucleotide phosphate + 0.010648 phosphatidylethanolamine (dioctadecanoyl, n-C18:0) + 0.010648 Phosphatidylethanolamine (14-methyl-hexadecanoyl, anteiso-C17) + 0.010648 Phosphatidylethanolamine (15-methyl-hexadecanoyl, iso-C17) + 0.010648 Phosphatidylglycerol (dioctadecanoyl, n-C18:0) + 0.010648 Phosphatidylglycerol (14-methyl-hexadecanoyl, anteiso-C17) + 0.010648 Phosphatidylglycerol (15-methyl-hexadecanoyl, iso-C17) + 0.15452 L-phenylalanine + 0.0030965 Protoheme + 0.18435 L-proline + Protein biosynthesis + 0.0030965 Putrescine + 0.0030965 Pyridoxal 5-phosphate + 0.0030965 Ubiquinone-8 + 0.0030965 Riboflavin + RNA transcription + 0.17946 L-serine + 0.0030965 Siroheme + 0.0030965 sulfate + 0.0030965 Spermidine + 0.0030965 5,6,7,8-Tetrahydrofolate + 0.0030965 Thiamine diphosphate + 0.21107 L-threonine + 0.047202 L-tryptophan + 0.12068 L-tyrosine + 0.025011 Undecaprenyl diphosphate + 0.090832 UTP + 0.35223 L-valine + 0.0030965 Zinc → 0.025011 Peptidoglycan polymer (n-1 subunits) + 40 ADP + 0.0030965 apoprotein + Produced biomass + 0.0030965 Cobinamide + 0.0030965 5,6-Dimethylbenzimidazole + 40 proton + 39.9969 hydrogenphosphate + 0.4846 Diphosphate  (cytoplasm)